Vitamin B6 metabolism in Escherichia coli LF82
Subsystem of Path2Models BMID000000142365, a genome-scale metabolic model of Escherichia coli LF82. It holds 24 reactions and 20 genes.
The model assigns no subsystems; reactions are grouped by the KEGG pathway of their KEGG reaction, so a group may be only a fragment of its pathway. Arrows are two-way because the pipeline did not curate directions.

1. Pyridoxamine-5'-phosphate:oxygen oxidoreductase (deaminating) (MNXR4532_i), EC 1.4.3.5
   H2O + pyridoxamine 5'-phosphate(1-) + dioxygen <-> NH4(+) + pyridoxal 5'-phosphate + hydrogen peroxide  (intracellular)
   Genes: LF82_1607 or MetaCyc_GJE3_1633_MONOMER

2. Pyridoxamine:oxygen oxidoreductase (deaminating) (MNXR14875_i), EC 1.4.3.5
   H2O + dioxygen + pyridoxaminium(1+) <-> NH4(+) + hydrogen peroxide + pyridoxal  (intracellular)
   Genes: LF82_1607

3. 2-(Acetamidomethylene)succinate amidohydrolase (deaminating, decarboxylating) (MNXR6534_i), EC 3.5.1.29
   H(+) + 2-(acetamidomethylidene)succinate(2-) + 2 H2O <-> CO(2) + NH4(+) + 4-oxobutanoate + acetate  (intracellular)

4. R07406 (MNXR60406_i), EC 1.1.1.262
   2 H(+) + (2S)-2-amino-3-oxo-4-(phosphonatooxy)butanoate <-> 3-ammonio-2-oxopropyl phosphate(1-) + CO(2)  (intracellular)

5. pyridoxine 5'-phosphate synthase (MNXR8716_i), EC 2.6.99.2
   H(+) + 2 H2O + pyridoxine 5'-phosphate(2-) + phosphate <-> 3-ammonio-2-oxopropyl phosphate(1-) + 1-deoxy-D-xylulose 5-phosphate(2-)  (intracellular)
   Genes: LF82_1608 or MetaCyc_GJE3_2550_MONOMER

6. 3-Hydroxy-2-methylpyridine-4,5-dicarboxylate 4-carboxy-lyase (MNXR7050_i), EC 4.1.1.51
   H(+) + 5-hydroxy-6-methylpyridine-3,4-dicarboxylate <-> CO(2) + 5-hydroxy-6-methylpyridine-3-carboxylate  (intracellular)

7. 3-hydroxy-2-methylpyridine-5-carboxylate,NADPH:oxygen oxidoreductase (decyclizing) (MNXR7515_i), EC 1.14.12.4
   5-hydroxy-6-methylpyridine-3-carboxylate + dioxygen + NADPH <-> 2-(acetamidomethylidene)succinate(2-) + NADP(+)  (intracellular)

8. Pyridoxine:NADP+ 4-oxidoreductase (MNXR6914_i), EC 1.1.1.65
   H(+) + pyridoxal + NADPH <-> pyridoxine + NADP(+)  (intracellular)
   Genes: LF82_1607

9. ATP:pyridoxine 5'-phosphotransferase (MNXR4539_i), EC 2.7.1.-, 2.7.1.35
   H(+) + pyridoxine 5'-phosphate(2-) + ADP <-> ATP + pyridoxine  (intracellular)
   Genes: LF82_1609 or LF82_1610 or MetaCyc_GJE3_2425_MONOMER

10. Pyridoxine:oxygen oxidoreductase (deaminating) (MNXR4540_i), EC 1.1.3.12, 1.4.3.5
   dioxygen + pyridoxine <-> hydrogen peroxide + pyridoxal  (intracellular)
   Genes: LF82_1607 or MetaCyc_GJE3_313_MONOMER

11. ATP:pyridoxal 5'-phosphotransferase (MNXR4538_i), EC 2.7.1.35
   H(+) + pyridoxal 5'-phosphate + ADP <-> ATP + pyridoxal  (intracellular)
   Genes: LF82_1609 or LF82_1610 or MetaCyc_GJE3_2425_MONOMER

12. pyridoxal-5'-phosphate phosphohydrolase (MNXR4543_i), EC 3.1.3.74
   pyridoxal + phosphate <-> pyridoxal 5'-phosphate + H2O  (intracellular)
   Genes: LF82_1609 or LF82_1610

13. Pyridoxine 5-phosphate:oxygen oxidoreductase (MNXR4138_i), EC 1.4.3.5
   dioxygen + pyridoxine 5'-phosphate(2-) <-> pyridoxal 5'-phosphate + hydrogen peroxide  (intracellular)
   Genes: LF82_1607 or MetaCyc_GJE3_1633_MONOMER

14. Pyridoxal:NAD+ 4-oxidoreductase (MNXR6819_i), EC 1.1.1.107
   H(+) + NADH(2-) + 4-pyridoxolactone <-> pyridoxal + NAD(+)  (intracellular)
   Genes: MetaCyc_GJE3_1066_MONOMER or MetaCyc_GJE3_2004_MONOMER

15. NAD-dependent threonine 4-phosphate dehydrogenase (MNXR56517_i), EC 1.1.1.262
   2 H(+) + NADH(2-) + (2S)-2-amino-3-oxo-4-(phosphonatooxy)butanoate <-> 4-(phosphonooxy)-L-threonine + NAD(+)  (intracellular)
   Genes: LF82_080 or LF82_1605

16. 4-phospho-D-erythronate:NAD+ 2-oxidoreductase (MNXR4160_i), EC 1.1.1.290
   H(+) + NADH(2-) + (R)-3-hydroxy-2-oxo-4-(phosphonatoooxy)butanoate <-> 4-O-phosphonato-D-erythronate(3-) + NAD(+)  (intracellular)
   Genes: LF82_1606 or MetaCyc_GJE3_2344_MONOMER

17. D-erythrose 4-phosphate:NAD+ oxidoreductase (MNXR1822_i), EC 1.2.1.72
   H2O + D-erythrose 4-phosphate(2-) + NAD(+) <-> 2 H(+) + NADH(2-) + 4-O-phosphonato-D-erythronate(3-)  (intracellular)
   Genes: LF82_0573 or MetaCyc_GJE3_2933_MONOMER

18. O-Phospho-4-hydroxy-L-threonine phospho-lyase (adding water) (MNXR239_i), EC 4.2.3.1
   H2O + 4-(phosphonooxy)-L-threonine <-> 4-hydroxy-L-threonine + phosphate  (intracellular)
   Genes: LF82_2261

19. O-Phospho-4-hydroxy-L-threonine:2-oxoglutarate aminotransferase (MNXR32039_i), EC 2.6.1.52
   2-oxoglutarate + 4-(phosphonooxy)-L-threonine <-> (R)-3-hydroxy-2-oxo-4-(phosphonatoooxy)butanoate + L-glutamate  (intracellular)
   Genes: LF82_2117 or MetaCyc_GJE3_846_MONOMER

20. Pyridoxamine:pyruvate aminotransferase (MNXR8229_i), EC 2.6.1.30
   pyruvate + pyridoxaminium(1+) <-> pyridoxal + L-alanine zwitterion  (intracellular)

21. pyridoxine-5'-phosphate phosphohydrolase (MNXR4141_i), EC 3.1.3.74
   H2O + pyridoxine 5'-phosphate(2-) <-> pyridoxine + phosphate  (intracellular)
   Genes: LF82_1609 or LF82_1610

22. ATP:pyridoxal 5'-phosphotransferase (MNXR4534_i), EC 2.7.1.35
   H(+) + pyridoxamine 5'-phosphate(1-) + ADP <-> ATP + pyridoxaminium(1+)  (intracellular)
   Genes: LF82_1609 or LF82_1610 or MetaCyc_GJE3_1631_MONOMER or MetaCyc_GJE3_2425_MONOMER

23. pyridoxamine-5'-phosphate phosphohydrolase (MNXR3064_i), EC 3.1.3.74
   H2O + pyridoxamine 5'-phosphate(1-) <-> pyridoxaminium(1+) + phosphate  (intracellular)
   Genes: LF82_1609 or LF82_1610

24. 4-Pyridoxolactone lactonohydrolase (MNXR6263_i), EC 3.1.1.27
   H(+) + 4-pyridoxate <-> 4-pyridoxolactone + H2O  (intracellular)